Degradation of aromatic compounds - Agromyces soli
KEGG pathway asoi01220
Organism: Agromyces soli (Prokaryotes > Bacteria > Actinomycetota > Agromyces)
Genes are placed on KEGG's reference pathway by orthology. The organism may not use every step.
Class: Pathway map

Microorganisms are known to be capable of degrading diverse chemical substances including man-made chemicals in the environment that are mostly aromatic compounds. This diagram illustrates combination patterns of reaction modules for biodegradation of aromatic compounds, consisting of three main types of ring dihydroxylation modules, followed by meta- or ortho-cleavage modules, together with an optional preprocessing module for converting methyl group to carboxyl group on the aromatic ring.

Catechol meta-cleavage, catechol => acetyl-CoA / 4-methylcatechol => propanoyl-CoA (module M00569, partly present):
1. Catechol => 2-Hydroxymuconate semialdehyde. Catechol + Oxygen <=> 2-Hydroxymuconate semialdehyde (R00816, EC 1.13.11.2). Catalysed by catechol 2,3-dioxygenase: MTP13_06755.
2. 2-Hydroxymuconate semialdehyde => 2-Hydroxymuconate. 2-Hydroxymuconate semialdehyde + NAD+ + H2O <=> 2-Hydroxymuconate + NADH + H+ (R02762, EC 1.2.1.85). Catalysed by aminomuconate-semialdehyde/2-hydroxymuconate-6-semialdehyde dehydrogenase: MTP13_01900.
3. 2-Hydroxymuconate => gamma-Oxalocrotonate. Reaction R03966. No gene is listed for this step.
4. gamma-Oxalocrotonate => 2-Hydroxy-2,4-pentadienoate. gamma-Oxalocrotonate <=> 2-Hydroxy-2,4-pentadienoate + CO2 (R02602, EC 4.1.1.77). Catalysed by 2-oxo-3-hexenedioate decarboxylase: MTP13_01920.
5. 2-Hydroxy-2,4-pentadienoate => 4-Hydroxy-2-oxopentanoate. Reaction R02601. No gene is listed for this step.
6. 4-Hydroxy-2-oxopentanoate => Pyruvate + Acetaldehyde. Acetaldehyde + Pyruvate <=> 4-Hydroxy-2-oxopentanoate (R00750, EC 4.1.3.39). Catalysed by 4-hydroxy 2-oxovalerate aldolase: dmpG (MTP13_01915).
7. Acetaldehyde => Acetyl-CoA. Acetaldehyde + CoA + NAD+ <=> Acetyl-CoA + NADH + H+ (R00228, EC 1.2.1.10). Catalysed by acetaldehyde dehydrogenase: MTP13_01910.
8. New starting compound: 4-Methylcatechol => 2-Hydroxy-5-methyl-cis,cis-muconic semialdehyde. 4-Methylcatechol + Oxygen <=> 2-Hydroxy-5-methyl-cis,cis-muconic semialdehyde (R05295, EC 1.13.11.2). Catalysed by catechol 2,3-dioxygenase: MTP13_06755.
9. 2-Hydroxy-5-methyl-cis,cis-muconic semialdehyde => 2-Hydroxy-5-methyl-cis,cis-muconate. 2-Hydroxy-5-methyl-cis,cis-muconic semialdehyde + NAD+ + H2O <=> 2-Hydroxy-5-methyl-cis,cis-muconate + NADH + H+ (R05353, EC 1.2.1.85). Catalysed by aminomuconate-semialdehyde/2-hydroxymuconate-6-semialdehyde dehydrogenase: MTP13_01900.
10. 2-Hydroxy-5-methyl-cis,cis-muconate => 2-Oxo-5-methyl-cis-muconate. Reaction R05389. No gene is listed for this step.
11. 2-Oxo-5-methyl-cis-muconate => 2-Hydroxy-cis-hex-2,4-dienoate. 2-Oxo-5-methyl-cis-muconate <=> 2-Hydroxy-cis-hex-2,4-dienoate + CO2 (R05374, EC 4.1.1.77). Catalysed by 2-oxo-3-hexenedioate decarboxylase: MTP13_01920.
12. 2-Hydroxy-cis-hex-2,4-dienoate => 4-Hydroxy-2-oxohexanoic acid. Reaction R05864. No gene is listed for this step.
13. 4-Hydroxy-2-oxohexanoic acid => Pyruvate + Propanal. Reaction R05298. No gene is listed for this step.
14. Propanal => Propanoyl-CoA. Reaction R09097. No gene is listed for this step.

Further reactions:
- trans-Cinnamate => cis-3-(3-Carboxyethenyl)-3,5-cyclohexadiene-1,2-diol. trans-Cinnamate + Oxygen + NADH + H+ <=> cis-3-(3-Carboxyethenyl)-3,5-cyclohexadiene-1,2-diol + NAD+ (R06783, EC 1.14.12.19). Catalysed by 3-phenylpropionate/trans-cinnamate dioxygenase ferredoxin component: MTP13_13825.
- trans-2,3-Dihydroxycinnamate => 2-Hydroxy-6-ketononatrienedioate. trans-2,3-Dihydroxycinnamate + Oxygen <=> 2-Hydroxy-6-ketononatrienedioate (R06788, EC 1.13.11.16). Catalysed by 2,3-dihydroxyphenylpropionate 1,2-dioxygenase: MTP13_06330.
- 2-Hydroxy-5-carboxymethylmuconate semialdehyde => 5-Carboxymethyl-2-hydroxymuconate. 2-Hydroxy-5-carboxymethylmuconate semialdehyde + NAD+ + H2O <=> 5-Carboxymethyl-2-hydroxymuconate + NADH + H+ (R04418, EC 1.2.1.60). Catalysed by 5-carboxymethyl-2-hydroxymuconic-semialdehyde dehydrogenase: hpaE (MTP13_10805).
- 2,3-Dihydroxytoluene => 2-Hydroxy-6-keto-2,4-heptadienoate. 2,3-Dihydroxytoluene + Oxygen <=> 2-Hydroxy-6-keto-2,4-heptadienoate (R04089, EC 1.13.11.2). Catalysed by catechol 2,3-dioxygenase: MTP13_06755.
- Adipate semialdehyde => Adipate. Adipate semialdehyde + NADP+ + H2O <=> Adipate + NADPH + H+ (R05099, EC 1.2.1.4). Catalysed by NADP-dependent aldehyde dehydrogenase: MTP13_01615.
- 3-Vinylcatechol => 2-Hydroxy-6-oxoocta-2,4,7-trienoate. 3-Vinylcatechol + Oxygen <=> 2-Hydroxy-6-oxoocta-2,4,7-trienoate (R05404, EC 1.13.11.2). Catalysed by catechol 2,3-dioxygenase: MTP13_06755.
- 3-(2,3-Dihydroxyphenyl)propanoate => 2-Hydroxy-6-oxonona-2,4-diene-1,9-dioate. 3-(2,3-Dihydroxyphenyl)propanoate + Oxygen <=> 2-Hydroxy-6-oxonona-2,4-diene-1,9-dioate (R04376, EC 1.13.11.16). Catalysed by 2,3-dihydroxyphenylpropionate 1,2-dioxygenase: MTP13_06330.
- Phenylpropanoate => cis-3-(Carboxy-ethyl)-3,5-cyclo-hexadiene-1,2-diol. Phenylpropanoate + Oxygen + NADH + H+ <=> cis-3-(Carboxy-ethyl)-3,5-cyclo-hexadiene-1,2-diol + NAD+ (R06782, EC 1.14.12.19). Catalysed by 3-phenylpropionate/trans-cinnamate dioxygenase ferredoxin component: MTP13_13825.
- 1-Hydroxymethylnaphthalene => 1-Naphthaldehyde. 1-Hydroxymethylnaphthalene + NAD+ <=> 1-Naphthaldehyde + NADH + H+ (R06917, EC 1.1.1.1). Catalysed by S-(hydroxymethyl)glutathione dehydrogenase / alcohol dehydrogenase: MTP13_05740; alcohol dehydrogenase, propanol-preferring: MTP13_03430.
- (2-Naphthyl)methanol => 2-Naphthaldehyde. (2-Naphthyl)methanol + NAD+ <=> 2-Naphthaldehyde + NADH + H+ (R06927, EC 1.1.1.1). Catalysed by S-(hydroxymethyl)glutathione dehydrogenase / alcohol dehydrogenase: MTP13_05740; alcohol dehydrogenase, propanol-preferring: MTP13_03430.
